One subsystem of Model Exported from COBRA Toolbox (emilpaulitz/PCM), a genome-scale metabolic model of Arabidopsis thaliana: 18 reactions and 24 genes.

reaction | equation | compartment | EC | gene rule | PMID
1-deoxy-D-xylulose-5-phosphate_isomeroreductase | NADP+ + 2-C-Methyl-D-erythritol_4-phosphate <-> NADPH + H+, proton + 1-Deoxy-D-xylulose_5-phosphate | chloroplast | 1.1.1.267 | - | -
isopentenyl-diphosphate:ferredoxin oxidoreductase | 2 H+, proton + 2 Reduced ferredoxin + [PR0101] 1-Hydroxy-2-methyl-2-butenyl_4-diphosphate -> H2O, water + [PR0101] Isopentenyl_diphosphate + 2 Oxidized ferredoxin | chloroplast | 1.17.7.4 | AXG93_4874s1370 | -
dimethylallyltranstransferase_d0 | [PR0101] Isopentenyl_diphosphate + Dimethylallyl_diphosphate -> Diphosphate, Pyrophosphate + Geranyl_diphosphate | chloroplast | 2.5.1.1 | - | -
2-C-methyl-D-erythritol 4-phosphate cytidylyltransferase | Cytidine triphosphate + H+, proton + 2-C-Methyl-D-erythritol_4-phosphate <-> Diphosphate, Pyrophosphate + 4-Cytidine_5-diphospho-2-C-methyl-D-erythritol | chloroplast | 2.7.7.60 | - | -
geranylgeranyl pyrophosphate synthetase d0 | [PR0101] Isopentenyl_diphosphate + [PR010301] trans_trans-Farnesyl_diphosphate <-> Diphosphate, Pyrophosphate + Geranylgeranyl_diphosphate | chloroplast | 2.5.1.29 | - | -
geranylgeranyl-diphosphate:isopentenyl-diphosphate transtransferase | 3 H+, proton + [PR0101] Isopentenyl_diphosphate + Geranylgeranyl_diphosphate -> Diphosphate, Pyrophosphate + all-trans-Pentaprenyl diphosphate | chloroplast | 2.5.1.81 | A0A0U3BRC5 | -
geranylgeranyl-diphosphate:isopentenyl-diphosphate transferase (adding 2 isopentenyl units) | 3 H+, proton + 2 [PR0101] Isopentenyl_diphosphate + Geranylgeranyl_diphosphate -> 2 Diphosphate, Pyrophosphate + all-trans-Hexaprenyl diphosphate | chloroplast | 2.5.1.82 | GRMZM2G112728_T05.CDS or GRMZM2G163809_T05.CDS or GRMZM2G112728_T03.CDS or GRMZM2G115077_T01.CDS or GRMZM2G112728_T01.CDS or GRMZM2G163809_T03.CDS or GRMZM2G163809_T06.CDS or GRMZM2G112728_T06.CDS or GRMZM2G112728_T04.CDS or GRMZM2G163809_T04.CDS or GRMZM2G112728_T02.CDS or GRMZM2G163809_T01.CDS or GRMZM2G163809_T02.CDS | -
CDP-ME_kinase | Adenosine 5-triphosphate + 4-Cytidine_5-diphospho-2-C-methyl-D-erythritol -> Adenosine 5-diphosphate + H+, proton + 2-Phospho-4-cytidine_5-diphospho-2-C-methyl-D-erythritol | chloroplast | 2.7.1.148 | AXG93_4368s1270 | -
dimethylallyl diphosphate:ferredoxin oxidoreductase | 2 H+, proton + 2 Reduced ferredoxin + [PR0101] 1-Hydroxy-2-methyl-2-butenyl_4-diphosphate -> H2O, water + 2 Oxidized ferredoxin + Dimethylallyl_diphosphate | chloroplast | 1.17.7.4 | AXG93_4874s1370 | -
dimethylallyl-diphosphate diphosphate-lyase (isoprene-forming) | Dimethylallyl_diphosphate -> Diphosphate, Pyrophosphate + Isoprene | chloroplast | 4.2.3.27 | Q50L36 | -
1-deoxy-D-xylulose-5-phosphate_synthase | Pyruvate + H+, proton + Glyceraldehyde 3-phosphate -> CO2, carbon dioxide + 1-Deoxy-D-xylulose_5-phosphate | chloroplast | 2.2.1.7 | AXG93_4605s1280 or AXG93_909s1130 or lcl_LVLJ01003904.1_prot_OAE19283.1_17606 | -
(E)-4-hydroxy-3-methylbut-2-enyl-diphosphate synthase | H+, proton + 2 Reduced ferredoxin + 2-C-Methyl-D-erythritol 2 4-cyclodiphosphate -> H2O, water + 2 Oxidized ferredoxin + [PR0101] 1-Hydroxy-2-methyl-2-butenyl_4-diphosphate | chloroplast | 1.17.7.1 | AXG93_4874s1380 | -
geranyl-diphosphate:isopentenyl-diphosphate transtransferase (adding 7 isopentenyl units) | 3 H+, proton + 7 [PR0101] Isopentenyl_diphosphate + Geranyl_diphosphate -> 7 Diphosphate, Pyrophosphate + all-trans-Nonaprenyl diphosphate | chloroplast | 2.5.1.84 | Os05g0582300 or Os12g0271700 | -
(2E,6E)-farnesyl-diphosphate:isopentenyl-diphosphate farnesyltranstransferase (adding 3 isopentenyl units) | 3 H+, proton + 3 [PR0101] Isopentenyl_diphosphate + [PR010301] trans_trans-Farnesyl_diphosphate -> 3 Diphosphate, Pyrophosphate + all-trans-Hexaprenyl diphosphate | chloroplast | 2.5.1.83 | GRMZM2G112728_T05.CDS or GRMZM2G163809_T05.CDS or GRMZM2G112728_T03.CDS or GRMZM2G115077_T01.CDS or GRMZM2G112728_T01.CDS or GRMZM2G163809_T03.CDS or GRMZM2G163809_T06.CDS or GRMZM2G112728_T06.CDS or GRMZM2G112728_T04.CDS or GRMZM2G163809_T04.CDS or GRMZM2G112728_T02.CDS or GRMZM2G163809_T01.CDS or GRMZM2G163809_T02.CDS | -
(2E,6E)-farnesyl-diphosphate:isopentenyl-diphosphate farnesyltranstransferase (adding 4 isopentenyl units) | 3 H+, proton + 4 [PR0101] Isopentenyl_diphosphate + [PR010301] trans_trans-Farnesyl_diphosphate -> 4 Diphosphate, Pyrophosphate + all-trans-Heptaprenyl diphosphate | chloroplast | 2.5.1.30 | GRMZM2G112728_T05.CDS or GRMZM2G163809_T05.CDS or GRMZM2G112728_T03.CDS or GRMZM2G115077_T01.CDS or GRMZM2G112728_T01.CDS or GRMZM2G163809_T03.CDS or GRMZM2G163809_T06.CDS or GRMZM2G112728_T06.CDS or GRMZM2G112728_T04.CDS or GRMZM2G163809_T04.CDS or GRMZM2G112728_T02.CDS or GRMZM2G163809_T01.CDS or GRMZM2G163809_T02.CDS | -
(2E,6E)-farnesyl-diphosphate:isopentenyl-diphosphate farnesyltranstransferase (adding 5 isopentenyl units) | 3 H+, proton + 5 [PR0101] Isopentenyl_diphosphate + [PR010301] trans_trans-Farnesyl_diphosphate -> 5 Diphosphate, Pyrophosphate + all-trans-Octaprenyl diphosphate | chloroplast | 2.5.1.90 | GRMZM2G112728_T05.CDS or GRMZM2G163809_T05.CDS or GRMZM2G112728_T03.CDS or GRMZM2G115077_T01.CDS or GRMZM2G112728_T01.CDS or GRMZM2G163809_T03.CDS or GRMZM2G163809_T06.CDS or GRMZM2G112728_T06.CDS or GRMZM2G112728_T04.CDS or GRMZM2G163809_T04.CDS or GRMZM2G112728_T02.CDS or GRMZM2G163809_T01.CDS or GRMZM2G163809_T02.CDS | -
2-Phospho-4-(cytidine 5'-diphospho)-2-C-methyl-D-erythritol CMP-lyase (cyclizing) | 2-Phospho-4-cytidine_5-diphospho-2-C-methyl-D-erythritol -> Cytidine 5-monophosphate + 2-C-Methyl-D-erythritol 2 4-cyclodiphosphate | chloroplast | 4.6.1.12 | AXG93_4019s1140 | -
(2E,6E)-farnesyl diphosphate synthase | [PR0101] Isopentenyl_diphosphate + Geranyl_diphosphate -> Diphosphate, Pyrophosphate + [PR010301] trans_trans-Farnesyl_diphosphate | chloroplast | 2.5.1.10 | - | -

Subsystem: terpenoid backbone biosynthesis